AGORA2 Mycobacterium abscessus 47J26, a genome-scale metabolic model of Mycobacterium abscessus 47J26: subsystems with one or two reactions
Reactions are grouped by the subsystem they have in other AGORA2 strains.

Polycyclic aromatic hydrocarbon degradation
1. Salicylate hydroxylase (EC 1.14.13.1) (1H2NPTH)
   1-Hydroxy-2-naphthoate + 2 H+ + NADH + O2 => 1,2-Naphthalenediol + CO2 + H2O + NAD+  (cytoplasm)
   Genes: MAB47J26_RS15290 or MAB47J26_RS20815
2. salicylate,NADH:oxygen oxidoreductase (1-hydroxylating, decarboxylating) (SALCACD), EC 1.14.13.1
   H+ + NADH + O2 + Salicylic acid, o-Hydroxybenzoic acid => Catechol + CO2 + H2O + NAD+  (cytoplasm)
   Genes: MAB47J26_RS15290 or MAB47J26_RS20815

Carbon fixation pathways in prokaryotes
1. 3-Hydroxypropionyl-CoA hydro-lyase (3HPCOAHL)
   3-hydroxypropanoyl-CoA(4-) <=> H2O + acryloyl-CoA(4-)  (cytoplasm)
   Genes: MAB47J26_RS13080 or MAB47J26_RS21070 or MAB47J26_RS23300 or MAB47J26_RS04470 or MAB47J26_RS02430 or MAB47J26_RS06590 or MAB47J26_RS23310 or MAB47J26_RS20920 or MAB47J26_RS19715 or MAB47J26_RS05350 or MAB47J26_RS10810 or MAB47J26_RS03660 or MAB47J26_RS08300 or MAB47J26_RS05450 or MAB47J26_RS17665 or MAB47J26_RS02420 or MAB47J26_RS20500 or MAB47J26_RS16345 or MAB47J26_RS04560

Aminobenzoate degradation
1. 4-Nitrophenyl phosphate phosphohydrolase (4NTPPH2), EC 3.1.3.1, 3.1.3.2, 3.1.3.41
   4-nitrophenyl phosphate(2-) + H2O => H+ + phosphate + 4-Hydroxynitrobenzene, p-Nitrophenol  (cytoplasm)
   Genes: MAB47J26_RS07565
2. Acylamide aminohydrolase (BZAMAH), EC 3.5.1.4
   Benzamide + H2O => benzoate + Ammonium  (cytoplasm)
   Genes: MAB47J26_RS18105

Pentose and glucuronate interconversions
1. L-arabinitol:NADP oxidoreductase (ABTOXy), EC 1.1.1.21
   L-arabinitol + NADP+ <=> L-arabinose + H+ + NADPH  (cytoplasm)
   Genes: MAB47J26_RS18870 or MAB47J26_RS12910
2. L-ribulose-5-phosphate 3-epimerase (RB5PE)
   L-Ribulose 5-phosphate <=> L-Xylulose 5-phosphate  (cytoplasm)
   Genes: 1087483.3.1125_38.peg

Oxidative phosphorylation
1. Cytochrome Cbb3 oxidase (Ubiquinol) (CCOuq), EC 1.10.3.10
   4 H+ [cytoplasm] + 0.5 O2 [cytoplasm] + Ubiquinol-8 [cytoplasm] => H2O [cytoplasm] + 4 H+ [extracellular] + Ubiquinone-8 [cytoplasm]
   Genes: 1087483.3.1312_6.peg or 1087483.3.2530_5.peg or 1087483.3.2531_8.peg or 1087483.3.2538_7.peg or 1087483.3.3655_6.peg or 1087483.3.491_6.peg
2. Inorganic Diphosphatase (PPA), EC 3.6.1.1
   H2O + Diphosphate => H+ + 2 phosphate  (cytoplasm)
   Genes: MAB47J26_RS00735

Others
1. NG,NG-Dimethyl-L-arginine dimethylamidohydrolase (DMLARGAH), EC 3.5.3.18
   NG,NG-Dimethyl-L-arginine + H2O <=> L-citrulline + Dimethylamine  (cytoplasm)
   Genes: MAB47J26_RS23220
2. Peptide-methionine thioredoxin-disulfide S-oxidoreductase (TRDOXOX)
   H2O + Peptide-L-methionine + Oxidized thioredoxin <=> Peptide-L-methionine (R)-S-oxide + Reduced thioredoxin  (cytoplasm)
   Genes: MAB47J26_RS19005

Nucleotide sugar metabolism
1. Glucose-1-Phosphate Thymidylyltransferase (G1PTT), EC 2.7.7.24
   dTTP + D-Glucose 1-phosphate + H+ => dTDP-glucose(2-) + Diphosphate  (cytoplasm)
   Genes: MAB47J26_RS08560
2. DTDPglucose 4, 6-Dehydratase (TDPGDH), EC 4.2.1.46
   dTDP-glucose(2-) => dTDP-4-dehydro-6-deoxy-alpha-D-glucose(2-) + H2O  (cytoplasm)
   Genes: MAB47J26_RS22925

tRNA Charging
1. glutamyl-tRNA reductase (GLUTRR), EC 1.2.1.70
   L-Glutamyl-tRNA(Glu) + H+ + NADPH => L-Glutamate 1-semialdehyde + NADP+ + tRNA (Glu)  (cytoplasm)
   Genes: MAB47J26_RS09135
2. Glutamyl-tRNA synthetase (GLUTRS), EC 6.1.1.17
   ATP + L-glutamate + tRNA (Glu) => AMP + L-Glutamyl-tRNA(Glu) + Diphosphate  (cytoplasm)
   Genes: MAB47J26_RS20610

Ascorbate and aldarate metabolism
1. L-gulono-1,4-lactone oxidase (EC 1.1.3.8) (GULLACO)
   L-ascorbate + H+ <=> L-xylo-Hexulonolactone  (cytoplasm)
   Genes: MAB47J26_RS07475
2. L-gulono-1,4-lactone oxidase (EC 1.1.3.8) (GULLACOX)
   L-gulono-1,4-lactone + O2 => Hydrogen peroxide + L-xylo-Hexulonolactone  (cytoplasm)
   Genes: MAB47J26_RS07475

Miscellaneous
1. Carboxylic Acid Dissociation (H2CO3D), EC 4.2.1.1
   CO2 + H2O <=> H+ + Bicarbonate  (cytoplasm)
   Genes: MAB47J26_RS20145 or MAB47J26_RS19585 or MAB47J26_RS16775 or MAB47J26_RS00305 or MAB47J26_RS08495

Squalene and cholesterol synthesis
1. Hydroxymethylglutaryl CoA synthase (HMGCOAS), EC 2.3.3.10
   CoA + H+ + Hydroxymethylglutaryl-CoA <=> Acetoacetyl-CoA + Acetyl-CoA + H2O  (cytoplasm)
2. Isopentenyl-Diphosphate D-Isomerase (IPDDI), EC 5.3.3.2
   Isopentenyl diphosphate <=> Dimethylallyl diphosphate  (cytoplasm)
   Genes: MAB47J26_RS20315

Selenoamino acid metabolism
1. Cystathionine Gamma-Lyase (HMR_7137), EC 4.4.1.1
   H2O + selenomethionine <=> 2-Oxobutanoate + Methaneselenol + Ammonium  (cytoplasm)
   Genes: 1087483.3.1870.peg or 1087483.3.606.peg

Biosynthesis of siderophore group nonribosomal peptides
1. isochorismatase (ICHORT), EC 3.3.2.1
   H2O + Isochorismate => 2,3-Dihydro-2,3-dihydroxybenzoate + Pyruvate  (cytoplasm)
   Genes: MAB47J26_RS21335

Lipopolysaccharide biosynthesis
1. dTDP-4-dehydrorhamnose reductase, reversible (TDPDRRr), EC 1.1.1.133
   dTDP-4-dehydro-6-deoxy-L-mannose(2-) + H+ + NADPH <=> dTDP-L-rhamnose + NADP+  (cytoplasm)
   Genes: MAB47J26_RS22115